One subsystem of gapfilled_cpd00345_c0 (C-CoMP-STC/GEM-mit1002), a genome-scale metabolic model of an organism or community that the file does not name: 5 reactions and 8 genes.
The model file names no subsystems; reactions are grouped by the subsystem or pathway that their identifiers have in BiGG, VMH, KEGG or MetaCyc, so a group may be only a fragment of its pathway.

1. ATP:glycerol 3-phosphotransferase, EC 2.7.1.30
   ATP + Glycerol -> ADP + H+ + Glycerol-3-phosphate  (cytosol)
   Genes: 191

2. Glycerol:NAD+ oxidoreductase, EC 1.1.1.-, 1.1.1.1, 1.1.1.21
   NAD + Glycerol <-> NADH + H+ + D-Glyceraldehyde  (cytosol)
   Genes: 616 or 1394 or 3149 or 358 or 1446

3. D-Glyceraldehyde:NAD+ oxidoreductase, EC 1.2.1.3
   H2O + NAD + D-Glyceraldehyde -> NADH + 2 H+ + Glycerate  (cytosol)
   Genes: 517 or 3212

4. propane-1,3-diol:NAD+ 1-oxidoreductase, EC 1.1.1.202
   NAD + 1,3-Propanediol <-> NADH + H+ + 3-Hydroxypropanal  (cytosol)

5. glycerol:NAD+ 2-oxidoreductase, EC 1.1.1.6
   NAD + Glycerol <-> NADH + H+ + Glycerone  (cytosol)

Subsystem: Glycerolipid metabolism